One subsystem of NP_bin_56_pep (JianfengLiu1/Biohydrogen_GEMs_iMeta), a genome-scale metabolic model of an organism or community that the file does not name: 19 reactions.
The model file names no subsystems; reactions are grouped by the subsystem or pathway that their identifiers have in BiGG, VMH, KEGG or MetaCyc, so a group may be only a fragment of its pathway.

1. LalaDgluMdap (tripeptide) transport via diffusion (extracellular to periplasm)
   L-alanine-D-glutamate-meso-2,6-diaminoheptanedioate [extracellular space] <=> L-alanine-D-glutamate-meso-2,6-diaminoheptanedioate [periplasm]
   MetaNetX MNXR94971

2. LalaDgluMdapDala (pentapeptide) transport via diffusion (extracellular to periplasm)
   L-alanine-D-glutamate-meso-2,6-diaminoheptanedioate-D-alanine [extracellular space] <=> L-alanine-D-glutamate-meso-2,6-diaminoheptanedioate-D-alanine [periplasm]
   MetaNetX MNXR95051

3. D-alanyl-D-alanine (DalaDala) transport via diffusion (extracellular to periplasm)
   D-Alanyl-D-alanine [extracellular space] <=> D-Alanyl-D-alanine [periplasm]
   MetaNetX MNXR95679

4. GlcNAc-anhMurNAc transport via diffusion (extracellular to periplasm)
   N-Acetyl-D-glucosamine(anhydrous)N-Acetylmuramic acid [extracellular space] <=> N-Acetyl-D-glucosamine(anhydrous)N-Acetylmuramic acid [periplasm]
   MetaNetX MNXR95839

5. CO2 transport via diffusion (extracellular to periplasm)
   CO2 [extracellular space] <=> CO2 [periplasm]
   Genes: none (spontaneous)
   MetaNetX MNXR96810

6. Cobalt (Co+2) transport via diffusion (extracellular to periplasm)
   Co2+ [extracellular space] <=> Co2+ [periplasm]
   Rhea 28578, 28579; MetaNetX MNXR96821

7. Glycerol-3-phosphate transport via diffusion (extracellular to periplasm)
   Glycerol 3-phosphate [extracellular space] <=> Glycerol 3-phosphate [periplasm]
   Rhea 34967, 34968; MetaNetX MNXR100308

8. Hydrogen peroxide transport via diffusion (external)
   Hydrogen peroxide [extracellular space] <=> Hydrogen peroxide [periplasm]
   Genes: none (spontaneous)
   MetaNetX MNXR98640

9. H2O transport via diffusion (extracellular to periplasm)
   H2O [extracellular space] <=> H2O [periplasm]
   Genes: none (spontaneous)
   Rhea 29667, 29668; MetaNetX MNXR98641

10. Hydrogen transport via diffusion (extracellular to periplasm)
   Hydrogen [extracellular space] <=> Hydrogen [periplasm]
   MetaNetX MNXR100495

11. Indole transport via diffusion (extracellular to periplasm)
   Indole [extracellular space] <=> Indole [periplasm]
   MetaNetX MNXR100836

12. Potassium transport via diffusion (extracellular to periplasm)
   Potassium [extracellular space] <=> Potassium [periplasm]
   Rhea 29463, 29464; MetaNetX MNXR100950

13. Methanol transport via diffusion (extracellular to periplasm)
   Methanol [extracellular space] <=> Methanol [periplasm]
   Genes: none (spontaneous)
   Rhea 34871, 34872; MetaNetX MNXR101464

14. Ammonia transport via diffusion (extracellular to periplasm)
   Ammonium [extracellular space] <=> Ammonium [periplasm]
   Genes: none (spontaneous)
   Rhea 28747, 28748; MetaNetX MNXR101950

15. Nickel transport via diffusion (extracellular to periplasm)
   Nickel [extracellular space] <=> Nickel [periplasm]
   Rhea 29831, 29832; MetaNetX MNXR101958

16. Nitrite transport via diffusion (extracellular to periplasm)
   Nitrite [extracellular space] <=> Nitrite [periplasm]
   Rhea 28983, 28984; MetaNetX MNXR101912

17. Oxygen transport via diffusion (extracellular to periplasm)
   O2 [extracellular space] <=> O2 [periplasm]
   Genes: none (spontaneous)
   MetaNetX MNXR102090

18. Phosphate transport via diffusion (extracellular to periplasm)
   Phosphate [extracellular space] <=> Phosphate [periplasm]
   Rhea 32823, 32824; MetaNetX MNXR102871

19. Pyridoxine transport via diffusion (extracellular)
   Pyridoxine [extracellular space] <=> Pyridoxine [periplasm]
   Rhea 28470, 28471; MetaNetX MNXR103364

Subsystem: Transport, Outer Membrane Porin